iEco1288_CFT073 (cslavenc/allofbiologyateth): genome-scale metabolic model of an organism or community that the file does not name
File iEco1288_CFT073.xml in the GitHub repository cslavenc/allofbiologyateth.

The model has 2362 reactions, 2014 metabolites and 1221 genes. Metabolites by compartment: cytosol 998, extracellular 598, periplasm 418.

Subsystems (reactions, genes):
- Unassigned: 344, 49
- Transport, Inner Membrane: 296, 206
- Transport, Outer Membrane Porin: 247, 5
- Glycerophospholipid Metabolism: 225, 21
- Cofactor and Prosthetic Group Biosynthesis: 164, 143
- Alternate Carbon Metabolism: 163, 143
- Cell Envelope Biosynthesis: 133, 50
- Nucleotide Salvage Pathway: 131, 66
- Inorganic Ion Transport and Metabolism: 104, 74
- Lipopolysaccharide Biosynthesis / Recycling: 59, 33
- Oxidative Phosphorylation: 54, 96
- Membrane Lipid Metabolism: 46, 21
- Arginine and Proline Metabolism: 44, 40
- Transport, Outer Membrane: 38, 24
- Murein Recycling: 36, 28
- Purine and Pyrimidine Biosynthesis: 24, 21
- Tyrosine, Tryptophan, and Phenylalanine Metabolism: 22, 26
- Glycolysis/Gluconeogenesis: 21, 31
- Threonine and Lysine Metabolism: 18, 19
- tRNA Charging: 18, 19
- Valine, Leucine, and Isoleucine Metabolism: 15, 16
- Murein Biosynthesis: 15, 10
- Glycine and Serine Metabolism: 14, 15
- Citric Acid Cycle: 13, 24
- Cysteine Metabolism: 13, 26
- Methionine Metabolism: 12, 14
- Nitrogen Metabolism: 10, 13
- Alanine and Aspartate Metabolism: 10, 12
- Histidine Metabolism: 10, 9
- Pentose Phosphate Pathway: 10, 13
- Pyruvate Metabolism: 9, 21
- Methylglyoxal Metabolism: 8, 10
- Anaplerotic Reactions: 8, 10
- Folate Metabolism: 6, 8
- Amino acid metabolism: 4, 6
- Glutamate Metabolism: 4, 7
- Glyoxylate Metabolism: 4, 4
- Glutamate metabolism: 2, 3
- Purine and pyrimidine metabolism: 2, 9
- tRNA charging: 2, 2
- Glycine Betaine Biosynthesis: 1, 1
- Carnitine Degradation: 1, 1
- Menaquinone Biosynthesis: 1, 1
- Oxidative phosphorylation: 1, 1

Biomass reaction core biomass reaction: 0.04889 phosphatidylethanolamine (dihexadec-9enoyl, n-C16:1) [periplasm] + 0.2905 L-Isoleucine [cytosol] + 0.01389 two disacharide linked murein units, pentapeptide crosslinked tetrapeptide (A2pm->D-ala) (middle of chain) [periplasm] + 0.02233 phosphatidylethanolamine (dihexadecanoyl, n-C16:0) [cytosol] + 0.2537 L-Threonine [cytosol] + 0.000576 Coenzyme A [cytosol] + 0.000447 Nicotinamide adenine dinucleotide phosphate [cytosol] + 0.2958 L-Arginine [cytosol] + 0.1537 L-Methionine [cytosol] + 0.000223 S-Adenosyl-L-methionine [cytosol] + 0.007106 Fe3+ [cytosol] + 0.05684 L-Tryptophan [cytosol] + 0.2411 L-Asparagine [cytosol] + 0.000223 Pyridoxal 5'-phosphate [cytosol] + 0.1441 UTP [cytosol] + 0.02702 dGTP [cytosol] + 0.2151 GTP [cytosol] + 0.001831 Nicotinamide adenine dinucleotide [cytosol] + 0.1759 L-Phenylalanine [cytosol] + 0.000223 Flavin adenine dinucleotide oxidized [cytosol] + 0.004737 Calcium [cytosol] + 0.000223 2-Octaprenyl-6-hydroxyphenol [cytosol] + 0.2632 L-Glutamate [cytosol] + 0.000223 Protoheme [cytosol] + 0.000223 5,10-Methylenetetrahydrofolate [cytosol] + 0.04148 phosphatidylethanolamine (dihexadecanoyl, n-C16:0) [periplasm] + 0.02632 phosphatidylethanolamine (dihexadec-9enoyl, n-C16:1) [cytosol] + 0.4505 L-Leucine [cytosol] + 0.01945 KDO(2)-lipid IV(A) [extracellular] + 54.462 H2O [cytosol] + 0.1776 potassium [cytosol] + 0.2632 L-Glutamine [cytosol] + 0.003158 Co2+ [cytosol] + 0.02617 dTTP [cytosol] + 0.3432 L-Lysine [cytosol] + 0.000223 Thiamine diphosphate [cytosol] + 0.000223 5,6,7,8-Tetrahydrofolate [cytosol] + 0.02702 dCTP [cytosol] + 5.5e-05 Undecaprenyl diphosphate [cytosol] + 0.004737 Chloride [cytosol] + 0.2211 L-Proline [cytosol] + 0.1379 L-Tyrosine [cytosol] + 59.984 ATP [cytosol] + 0.09158 L-Cysteine [cytosol] + 0.4232 L-Valine [cytosol] + 0.007106 Fe2+ [cytosol] + 0.003158 Mn2+ [cytosol] + 0.007895 magnesium [cytosol] + 0.09474 L-Histidine [cytosol] + 0.003158 Cu2+ [cytosol] + 0.003158 Molybdate [cytosol] + 0.003948 Sulfate [cytosol] + 0.1335 CTP [cytosol] + 0.2158 L-Serine [cytosol] + 0.000223 Siroheme [cytosol] + 0.003158 Zinc [cytosol] + 0.02617 dATP [cytosol] + 0.6126 Glycine [cytosol] + 0.011843 Ammonium [cytosol] + 0.000223 Riboflavin [cytosol] + 0.2411 L-Aspartate [cytosol] + 0.5137 L-Alanine [cytosol] + 0.000223 10-Formyltetrahydrofolate [cytosol] => 0.7739 Diphosphate [cytosol] + 59.81 ADP [cytosol] + 59.806 Phosphate [cytosol] + 59.81 H+ [cytosol]

Biomass reaction wt biomass reaction: 0.005381 two linked disacharide tetrapeptide murein units (uncrosslinked, middle of chain) [periplasm] + 0.000223 Enterochelin [cytosol] + 9.8e-05 Succinyl-CoA [cytosol] + 0.008244 Phosphatidylglycerol (dihexadec-9-enoyl, n-C16:1) [cytosol] + 0.000223 5-Methyltetrahydrofolate [cytosol] + 0.246506 L-Threonine [cytosol] + 0.000279 Acetyl-CoA [cytosol] + 0.017704 phosphatidylethanolamine (dioctadec-11-enoyl, n-C18:1) [cytosol] + 0.000112 Nicotinamide adenine dinucleotide phosphate [cytosol] + 0.28742 L-Arginine [cytosol] + 0.000223 Adenosylcobalamin [cytosol] + 0.149336 L-Methionine [cytosol] + 0.006767 Fe3+ [cytosol] + 0.000223 Pyridoxal 5'-phosphate [cytosol] + 0.004249 Phosphatidylglycerol (dioctadec-11-enoyl, n-C18:1) [cytosol] + 0.209121 GTP [cytosol] + 0.001787 Nicotinamide adenine dinucleotide [cytosol] + 0.499149 L-Alanine [cytosol] + 0.00229 cardiolipin (tetrahexadec-9-enoyl, n-C16:1) [periplasm] + 0.000223 Protoheme [cytosol] + 0.000223 5,10-Methylenetetrahydrofolate [cytosol] + 0.010599 Phosphatidylglycerol (dihexadecanoyl, n-C16:0) [cytosol] + 54.6129 H2O [cytosol] + 0.003008 Co2+ [cytosol] + 0.024805 dTTP [cytosol] + 0.154187 glycogen [cytosol] + 5.5e-05 Undecaprenyl diphosphate [cytosol] + 0.006767 Fe2+ [cytosol] + 0.006744 Spermidine [cytosol] + 0.008151 core oligosaccharide lipid A [cytosol] + 59.9848 ATP [cytosol] + 0.437778 L-Leucine [cytosol] + 0.003008 Zinc [cytosol] + 0.003008 Mn2+ [cytosol] + 0.007519 magnesium [cytosol] + 0.000223 Siroheme [cytosol] + 0.003008 Cu2+ [cytosol] + 0.000168 Coenzyme A [cytosol] + 0.025612 dCTP [cytosol] + 0.002944 cardiolipin (tetrahexadecanoyl, n-C16:0) [periplasm] + 0.011279 Ammonium [cytosol] + 0.000223 chorismate [cytosol] + 0.000223 Menaquinol 8 [cytosol] + 0.000223 Reduced glutathione [cytosol] + 0.282306 L-Isoleucine [cytosol] + 3.1e-05 Malonyl-CoA [cytosol] + 0.044164 phosphatidylethanolamine (dihexadecanoyl, n-C16:0) [cytosol] + 0.000335 Nicotinamide adenine dinucleotide phosphate - reduced [cytosol] + 0.001345 two linked disacharide tripeptide murein units (uncrosslinked, middle of chain) [periplasm] + 0.000605 two disacharide linked murein units, tripeptide crosslinked tetrapeptide (A2pm->D-ala) (middle of chain) [periplasm] + 0.129799 CTP [cytosol] + 0.255712 L-Glutamate [cytosol] + 0.055234 L-Tryptophan [cytosol] + 0.234232 L-Asparagine [cytosol] + 0.209684 L-Serine [cytosol] + 0.140101 UTP [cytosol] + 0.025612 dGTP [cytosol] + 0.234232 L-Aspartate [cytosol] + 0.180021 L-Phenylalanine [cytosol] + 0.005448 two disacharide linked murein units, tetrapeptide corsslinked tetrapeptide (A2pm->D-ala) (middle of chain) [periplasm] + 0.000223 Flavin adenine dinucleotide oxidized [cytosol] + 0.411184 L-Valine [cytosol] + 0.000223 S-Adenosyl-L-methionine [cytosol] + 4.5e-05 Nicotinamide adenine dinucleotide - reduced [cytosol] + 0.024805 dATP [cytosol] + 0.004512 Calcium [cytosol] + 0.000223 Ubiquinol-8 [cytosol] + 0.03435 phosphatidylethanolamine (dihexadec-9enoyl, n-C16:1) [cytosol] + 0.00118 cardiolipin (tetraoctadec-11-enoyl, n-C18:1) [periplasm] + 0.169185 potassium [cytosol] + 0.333448 L-Lysine [cytosol] + 0.000223 Thiamine diphosphate [cytosol] + 0.000223 5,6,7,8-Tetrahydrofolate [cytosol] + 0.000223 Heme O [cytosol] + 0.214798 L-Proline [cytosol] + 0.133993 L-Tyrosine [cytosol] + 0.000223 2-Demethylmenaquinol 8 [cytosol] + 0.088988 L-Cysteine [cytosol] + 0.004512 Chloride [cytosol] + 0.000673 three disacharide linked murein units (tetrapeptide crosslinked tetrapeptide (A2pm->D-ala) and tetrapeptide corsslinked tetrapeptide (A2pm->D-ala)) (middle of chain) [periplasm] + 0.092056 L-Histidine [cytosol] + 0.003008 Molybdate [cytosol] + 0.00376 Sulfate [cytosol] + 0.03327 Putrescine [cytosol] + 0.255712 L-Glutamine [cytosol] + 0.595297 Glycine [cytosol] + 0.000223 Riboflavin [cytosol] + 0.000223 10-Formyltetrahydrofolate [cytosol] => 59.81 ADP [cytosol] + 59.81 H+ [cytosol] + 59.8062 Phosphate [cytosol] + 0.749831 Diphosphate [cytosol]